580026.0 (lanl/friendlyNets): genome-scale metabolic model of Adlercreutzia mucosicola
File 580026.0.xml in the GitHub repository lanl/friendlyNets.

The model has 885 reactions, 913 metabolites and 583 genes. Metabolites by compartment: cytosol 842, extracellular space 71.
The model file names no subsystems; reactions are grouped by the subsystem or pathway that their identifiers have in BiGG, VMH, KEGG or MetaCyc, so a group may be only a fragment of its pathway.

Subsystems (reactions, genes):
- Reactions with no subsystem: 215, 224
- Transport: 84, 68
- Exchange and demand reactions: 74, 0
- Purine metabolism: 53, 36
- Pyrimidine metabolism: 33, 23
- Fatty acid biosynthesis: 24, 9
- Arginine and proline metabolism: 18, 18
- Porphyrin and chlorophyll metabolism: 17, 3
- Lysine biosynthesis: 15, 8
- Glycine, serine and threonine metabolism: 14, 16
- Pantothenate and CoA biosynthesis: 13, 10
- Valine, leucine and isoleucine biosynthesis: 13, 10
- Terpenoid backbone biosynthesis: 13, 5
- Cysteine and methionine metabolism: 12, 12
- Alanine, aspartate and glutamate metabolism: 12, 16
- Ubiquinone and other terpenoid-quinone biosynthesis: 12, 11
- Folate biosynthesis: 11, 6
- Phenylalanine, tyrosine and tryptophan biosynthesis: 11, 11
- Nicotinate and nicotinamide metabolism: 11, 10
- Histidine metabolism: 10, 10
- Fatty Acid Degradation: 10, 9
- Glycolysis / Gluconeogenesis: 10, 15
- One carbon pool by folate: 10, 6
- Riboflavin metabolism: 9, 5
- Amino sugar and nucleotide sugar metabolism: 9, 9
- biotin biosynthesis I: 9, 3
- Peptidoglycan biosynthesis: 8, 6
- Citrate cycle (TCA cycle): 8, 11
- Thiamine metabolism: 8, 6
- Vitamin B6 metabolism: 7, 5
- Pentose phosphate pathway: 7, 6
- Fructose and mannose metabolism: 6, 4
- Fatty acid elongation: 6, 3
- molybdenum cofactor biosynthesis: 6, 5
- Galactose metabolism: 5, 5
- superpathway of chorismate metabolism: 4, 3
- Glyoxylate and dicarboxylate metabolism: 4, 8
- Propanoate metabolism: 4, 8
- Valine, leucine and isoleucine degradation: 4, 3
- Glutathione metabolism: 3, 4
- Starch and sucrose metabolism: 3, 1
- Glycerophospholipid metabolism: 3, 1
- Pentose and glucuronate interconversions: 3, 3
- Nitrogen metabolism: 3, 2
- D-Glutamine and D-glutamate metabolism: 3, 3
- Biotin metabolism: 3, 0
- ubiquinol-8 biosynthesis (eukaryotic): 3, 0
- superpathway of branched chain amino acid biosynthesis: 3, 0
- glycine biosynthesis II: 3, 0
- Phenylalanine metabolism: 2, 5
- Taurine and hypotaurine metabolism: 2, 2
- Methane metabolism: 2, 2
- Streptomycin biosynthesis: 2, 2
- Aminobenzoate degradation: 2, 2
- Butanoate metabolism: 2, 3
- ATP biosynthesis: 2, 7
- D-Alanine metabolism: 2, 7
- Pyruvate metabolism: 2, 2
- aerobic respiration I (cytochrome c): 2, 33
- Carbon fixation in photosynthetic organisms: 2, 2
- beta-Alanine metabolism: 2, 2
- long-chain fatty acid activation: 2, 2
- Tryptophan metabolism: 2, 1
- bis(guanylyl molybdenum cofactor) biosynthesis: 2, 1
- 2-aminoethylphosphonate degradation III: 2, 0
- (aminomethyl)phosphonate degradation: 1, 1
- L-lysine biosynthesis I: 1, 1
- Aminoacyl-tRNA biosynthesis: 1, 1
- rubber biosynthesis: 1, 1
- glycerol degradation V: 1, 1
- Sulfur metabolism: 1, 2
- oxalate degradation II: 1, 1
- enterobacterial common antigen biosynthesis: 1, 1
- Glycerolipid metabolism: 1, 1
- Benzoate degradation: 1, 1
- Carbon fixation pathways in prokaryotes: 1, 32
- Styrene degradation: 1, 1
- Lipopolysaccharide biosynthesis: 1, 1
- 9-decynoate biosynthesis: 1, 1
- superpathway of fucose and rhamnose degradation: 1, 1
- thiamine diphosphate biosynthesis I (E. coli): 1, 1
- guanylyl molybdenum cofactor biosynthesis: 1, 1
- S-methyl-5'-thioadenosine degradation III: 1, 1
- methylerythritol phosphate pathway I: 1, 1
- Lysine degradation: 1, 0
- L-lysine degradation VII: 1, 0
- poly(ribitol phosphate) wall teichoic acid biosynthesis I (B. subtilis): 1, 0
- trehalose biosynthesis I: 1, 0
- pyridoxal 5'-phosphate biosynthesis II: 1, 0

Biomass reaction biomass: 0.00719528 Siroheme + 0.00719528 Calomide + 0.0544956 L-Tryptophan + 0.0251172 Phosphatidylglycerol dioctadecanoyl + 0.00309563 Stearoyllipoteichoic acid (n=24), linked, glucose substituted + 0.0251172 phosphatidylethanolamine dioctadecanoyl + 0.0251172 Stearoylcardiolipin (B. subtilis) + 0.00719528 Spermidine + 0.00309563 tcam + 0.00719528 Ca2+ + 0.00719528 GSH + 0.00719528 Zn2+ + 0.307716 L-Valine + 0.270429 L-Isoleucine + 0.00719528 5-Methyltetrahydrofolate + 0.0116907 dGTP + 0.00719528 S-Adenosyl-L-methionine + 0.409331 Glycine + 0.176189 L-Phenylalanine + RNA transcription + Protein biosynthesis + 0.161028 L-Proline + 0.00719528 Mn2+ + 0.00719528 Tetrahydrofolate + 0.00719528 FAD + 0.0151845 TTP + 0.0424026 GTP + 0.00309563 glycerol teichoic acid (n=45), linked, unsubstituted + 0.11104 L-Tyrosine + 0.186842 L-Threonine + 0.00309563 Stearoyllipoteichoic acid (n=24), linked, unsubstituted + 0.267561 L-Alanine + 0.00719528 Sulfate + 0.0261242 CTP + 0.261005 L-Glutamine + 41.2914 ATP + 0.00719528 NADP + 0.056954 L-Cysteine + 0.00719528 Fe2+ + 0.00719528 BIOT + 0.193398 L-Arginine + 0.00719528 Heme + 0.00719528 Putrescine + 0.34746 L-Leucine + 0.00719528 UDP-N-acetylglucosamine + 0.00719528 CoA + 0.00719528 ACP + 0.00309563 Stearoyllipoteichoic acid (n=24), linked, N-acetyl-D-glucosamine + 0.148326 L-Aspartate + 0.00719528 TPP + 0.00309563 glycerol teichoic acid (n=45), linked, D-ala substituted + 0.00719528 Mg + 0.00309563 Bactoprenyl diphosphate + 0.00719528 NAD + DNA replication + 0.261005 L-Glutamate + 0.00309563 Peptidoglycan polymer (n subunits) + 0.0151845 dATP + 0.00719528 FMN + 0.00719528 K+ + 0.216753 L-Serine + 0.00719528 Menaquinone 8 + 0.148326 L-Asparagine + 41.257 H+ + 0.00309563 Stearoyllipoteichoic acid (n=24), linked, D-alanine substituted + 0.0819482 L-Histidine + 0.113498 L-Methionine + 0.00719528 Cl- + 0.0116907 dCTP + 0.00719528 Riboflavin + 0.0282247 UTP + 0.00719528 fe3 + 0.323695 L-Lysine + 0.00719528 10-Formyltetrahydrofolate + 0.00309563 glycerol teichoic acid (n=45), linked, glucose substituted + 0.00719528 Ubiquinone-8 + 0.00719528 Co2+ + 0.00719528 Cu2+ + 0.00719528 Pyridoxal phosphate + 0.00719528 2-Demethylmenaquinone 8 => 0.00719528 Cobinamide + 0.00719528 Dimethylbenzimidazole + Biomass + 41.2498 Phosphate + 0.00719528 apo-ACP + 41.257 ADP + 0.0123825 Peptidoglycan polymer (n-1 subunits) + 45.354 H2O + 0.184897 PPi